Cardiolipin Biosynthesis CL(a-13:0/i-19:0/i-14:0/i-17:0) (SMP0047668, PW048574)

Organism: Homo sapiens
Category: Disease

Description:
Cardiolipin (CL) is an important component of the inner mitochondrial membrane where it constitutes about 20% of the total lipid composition. It is essential for the optimal function of numerous enzymes that are involved in mitochondrial energy metabolism. (Wikipedia) Cardiolipin biosynthesis occurs mainly in the mitochondria, but there also exists an alternative synthesis route for CDP-diacylglycerol that takes place in the endoplasmic reticulum. This second route may supplement this pathway. All membrane-localized enzymes are coloured dark green in the image. First, dihydroxyacetone phosphate (or glycerone phosphate) from glycolysis is used by the cytosolic enzyme glycerol-3-phosphate dehydrogenase [NAD(+)] to synthesize sn-glycerol 3-phosphate. Second, the mitochondrial outer membrane enzyme glycerol-3-phosphate acyltransferase esterifies an acyl-group to the sn-1 position of sn-glycerol 3-phosphate to form 1-acyl-sn-glycerol 3-phosphate (lysophosphatidic acid or LPA). Third, the enzyme 1-acyl-sn-glycerol-3-phosphate acyltransferase converts LPA into phosphatidic acid (PA or 1,2-diacyl-sn-glycerol 3-phosphate) by esterifying an acyl-group to the sn-2 position of the glycerol backbone. PA is then transferred to the inner mitochondrial membrane to continue cardiolipin synthesis. Fourth, magnesium-dependent phosphatidate cytidylyltransferase catalyzes the conversion of PA into CDP-diacylglycerol. Fifth, CDP-diacylglycerol--glycerol-3-phosphate 3-phosphatidyltransferase synthesizes phosphatidylglycerophosphate (PGP). Sixth, phosphatidylglycerophosphatase and protein-tyrosine phosphatase dephosphorylates PGP to form phosphatidylglycerol (PG). Last, cardiolipin synthase catalyzes the synthesis of cardiolipin by transferring a phosphatidyl group from a second CDP-diacylglycerol to PG. It requires a divalent metal cation cofactor. Newly synthesized cardiolipins undergo remodeling, a process carried out by the enzyme tafazzin. A mutated tafazzin gene disrupts this post-synthetic remodeling and causes Barth syndrome (BTHS), an X-linked human disease (PMID: 16973164). BTHS patients seem to lack acyl specificity and consequently, many potential cardiolipin species can exist (PMID: 16226238).

Reactions and transport:
1. NADH + Dihydroxyacetone phosphate + Hydrogen Ion => NAD + Glycerol 3-phosphate; catalyst: Glycerol-3-phosphate dehydrogenase [NAD(+)], cytoplasmic (GPD1)
2. Anteisotridecanoyl-CoA + Glycerol 3-phosphate => Coenzyme A + LPA(a-13:0/0:0); catalyst: Glycerol-3-phosphate acyltransferase 1, mitochondrial (GPAM)
3. LPA(a-13:0/0:0) + Isononadecanoyl-CoA => Coenzyme A + PA(a-13:0/i-19:0); catalyst: 1-acyl-sn-glycerol-3-phosphate acyltransferase epsilon (AGPAT5)
4. Cytidine triphosphate + PA(a-13:0/i-19:0) => CDP-DG(a-13:0/i-19:0) + Pyrophosphate; catalyst: Phosphatidate cytidylyltransferase 2 (CDS2); EC 2.7.7.41
5. CDP-DG(a-13:0/i-19:0) + Glycerol 3-phosphate => Cytidine monophosphate + PGP(a-13:0/i-19:0); catalyst: CDP-diacylglycerol--glycerol-3-phosphate 3-phosphatidyltransferase, mitochondrial (PGS1); EC 2.7.8.5
6. Water + PGP(a-13:0/i-19:0) => PG(a-13:0/i-19:0) + Phosphate; catalyst: Phosphatidylglycerophosphatase and protein-tyrosine phosphatase 1 (PTPMT1)
7. PG(a-13:0/i-19:0) + CDP-DG(i-14:0/i-17:0) => Cytidine monophosphate + CL(a-13:0/i-19:0/i-14:0/i-17:0); catalyst: Cardiolipin synthase (CRLS1)

Linked pathways:
Glycolysis via Dihydroxyacetone phosphate

Proteins:
Phosphatidate cytidylyltransferase 2 (CDS2, O95674); Cardiolipin synthase (CRLS1, Q9UJA2); CDP-diacylglycerol--glycerol-3-phosphate 3-phosphatidyltransferase, mitochondrial (PGS1, Q32NB8); Glycerol-3-phosphate acyltransferase 1, mitochondrial (GPAM, Q9HCL2); Glycerol-3-phosphate dehydrogenase [NAD(+)], cytoplasmic (GPD1, P21695); Phosphatidylglycerophosphatase and protein-tyrosine phosphatase 1 (PTPMT1, Q8WUK0); 1-acyl-sn-glycerol-3-phosphate acyltransferase epsilon (AGPAT5, Q9NUQ2)

Metabolites:
Anteisotridecanoyl-CoA; CDP-DG(a-13:0/i-19:0); CDP-DG(i-14:0/i-17:0); CL(a-13:0/i-19:0/i-14:0/i-17:0); Coenzyme A; Cytidine monophosphate; Cytidine triphosphate; Dihydroxyacetone phosphate; Glycerol 3-phosphate; Hydrogen Ion; Isononadecanoyl-CoA; LPA(a-13:0/0:0); NAD; NADH; PA(a-13:0/i-19:0); PG(a-13:0/i-19:0); PGP(a-13:0/i-19:0); Phosphate; Pyrophosphate; Water

References:
PMID 16678169, PMID 21173190, PMID 22409430, PMID 18238778, PMID 16460752, PMID 24549054, PMID 7772607, PMID 14702039, PMID 17974005